One subsystem of Path2Models BMID000000140782, a genome-scale metabolic model of Halomonas elongata (strain ATCC 33173 / DSM 2581 / NBRC 15536 / NCIMB 2198 / 1H9): 6 reactions and 21 genes.
The model assigns no subsystems; reactions are grouped by the KEGG pathway of their KEGG reaction, so a group may be only a fragment of its pathway. Arrows are two-way because the pipeline did not curate directions.

1. UDP-N-acetylmuramoyl-L-alanine:D-glutamate ligase(ADP-forming), EC 6.3.2.9
   H(+) + ADP + phosphate + UDP-N-acetylmuramoyl-L-alanyl-D-glutamate(4-) <-> UDP-N-acetylmuramoyl-L-alaninate(3-) + ATP + D-glutamate  (intracellular)
   Genes: murD or HELO_1960 or MetaCyc_GJEE_995_MONOMER or MetaCyc_GJEE_996_MONOMER

2. glutamate racemase, EC 5.1.1.3
   L-glutamate <-> D-glutamate  (intracellular)
   Genes: murI or MetaCyc_GJEE_2108_MONOMER

3. UDP-N-acetylmuramate:L-alanine ligase (ADP-forming), EC 6.3.2.8
   H(+) + UDP-N-acetylmuramoyl-L-alaninate(3-) + ADP + phosphate <-> ATP + L-alanine zwitterion + UDP-N-acetyl-alpha-D-muramate  (intracellular)
   Genes: murC or MetaCyc_GJEE_999_MONOMER

4. L-Glutamine amidohydrolase, EC 1.4.1.13, 1.4.7.1, 3.5.1.2, 3.5.1.38, 4.3.3.6, 6.3.5.4, 6.3.5.5
   H2O + L-glutamine zwitterion <-> NH4(+) + L-glutamate  (intracellular)
   Genes: glnA or HELO_RS02840 or HELO_RS04830 or HELO_RS04885 or MetaCyc_GJEE_2301_MONOMER or MetaCyc_GJEE_2823_MONOMER or MetaCyc_GJEE_2824_MONOMER or MetaCyc_GJEE_3230_MONOMER or MetaCyc_GJEE_3231_MONOMER

5. L-glutamate:NAD+ oxidoreductase (deaminating), EC 1.4.1.2, 1.4.1.3, 1.4.1.4
   H2O + NAD(+) + L-glutamate <-> H(+) + NADH(2-) + NH4(+) + 2-oxoglutarate  (intracellular)
   Genes: HELO_RS11325 or HELO_RS15080 or gltB or MetaCyc_GJEE_2106_MONOMER

6. L-Glutamate:NADP+ oxidoreductase (deaminating), EC 1.4.1.13, 1.4.1.2, 1.4.1.3, 1.4.1.4
   H2O + NADP(+) + L-glutamate <-> H(+) + NH4(+) + 2-oxoglutarate + NADPH  (intracellular)
   Genes: HELO_RS11325 or HELO_RS15080 or gltB or MetaCyc_GJEE_2301_MONOMER or MetaCyc_GJEE_2823_MONOMER or MetaCyc_GJEE_2824_MONOMER

Genes: HELO_RS11325, HELO_RS15080, gltB, MetaCyc_GJEE_2106_MONOMER, murC, MetaCyc_GJEE_999_MONOMER, murD, HELO_1960, MetaCyc_GJEE_995_MONOMER, MetaCyc_GJEE_996_MONOMER, murI, MetaCyc_GJEE_2108_MONOMER, glnA, HELO_RS02840, HELO_RS04830, HELO_RS04885, MetaCyc_GJEE_2301_MONOMER, MetaCyc_GJEE_2823_MONOMER, MetaCyc_GJEE_2824_MONOMER, MetaCyc_GJEE_3230_MONOMER, MetaCyc_GJEE_3231_MONOMER

Subsystem: D-Glutamine and D-glutamate metabolism